One subsystem of Path2Models BMID000000141854, a genome-scale metabolic model of Bacillus anthracis (strain A0248): 24 reactions and 47 genes.
The model assigns no subsystems; reactions are grouped by the KEGG pathway of their KEGG reaction, so a group may be only a fragment of its pathway. Arrows are two-way because the pipeline did not curate directions.

reaction | equation | compartment | EC | gene rule | PMID
D-fructose-1,6-bisphosphate D-glyceraldehyde-3-phosphate-lyase (glycerone-phosphate-forming) | D-fructofuranose 1,6-bisphosphate(4-) <-> D-glyceraldehyde 3-phosphate + glycerone phosphate | intracellular | 4.1.2.13 | BAA_2574 or BAA_5605 | -
ATP:glycerone phosphotransferase | H(+) + ADP + glycerone phosphate <-> ATP + glycerone | intracellular | 2.7.1.29 | BAA_1061 or BAA_1063 | -
ATP:D-fructose-6-phosphate 1-phosphotransferase | H(+) + D-fructofuranose 1,6-bisphosphate(4-) + ADP <-> ATP + beta-D-fructofuranose 6-phosphate(2-) | intracellular | 2.7.1.11 | BAA_4855 or BAA_5231 or BAA_5603 | -
D-Fructose-1,6-bisphosphate 1-phosphohydrolase | H2O + D-fructofuranose 1,6-bisphosphate(4-) <-> beta-D-fructofuranose 6-phosphate(2-) + phosphate | intracellular | 3.1.3.11 | BAA_5231 or BAA_5603 or BAA_4855 | -
3-Phosphoserine:2-oxoglutarate aminotransferase | 2-oxoglutarate + O-phospho-L-serine <-> 3-phospho-hydroxypyruvate + L-glutamate | intracellular | 2.6.1.52 | BAA_3356 | -
3-Phospho-D-glycerate:NAD+ 2-oxidoreductase | H(+) + NADH(2-) + 3-phospho-hydroxypyruvate <-> 3-phospho-D-glycerate + NAD(+) | intracellular | 1.1.1.95 | BAA_3355 | -
2-Phospho-D-glycerate 2,3-phosphomutase | 3-phospho-D-glycerate <-> 2-phospho-D-glycerate | intracellular | 5.4.2.1, 5.4.2.4 | BAA_1819 or BAA_2111 or BAA_2142 or BAA_2544 or BAA_3576 or BAA_3901 or BAA_5239 or BAA_5395 | -
2-phospho-D-glycerate hydro-lyase (phosphoenolpyruvate-forming) | H2O + phosphoenolpyruvate <-> 2-phospho-D-glycerate | intracellular | 4.2.1.11 | BAA_5394 | -
(S)-malate:NAD+ oxidoreductase | H(+) + NADH(2-) + oxaloacetate <-> NAD(+) + (S)-malate | intracellular | 1.1.1.299, 1.1.1.37, 1.1.1.38 | BAA_4848 | -
Formate:NAD+ oxidoreductase | formate + NAD(+) <-> NADH(2-) + CO(2) | intracellular | 1.2.1.2 | BAA_0672 or BAA_3657 | -
pyruvate:ferredoxin 2-oxidoreductase (CoA-acetylating) | H(+) + CO(2) + reduced ferredoxin + acetyl-CoA(4-) <-> CoA + oxidized ferredoxin + pyruvate | intracellular | 1.2.7.-, 1.2.7.1 | BAA_0570 or BAA_2836 or BAA_2837 or BAA_2838 or BAA_2839 or BAA_4204 or BAA_4205 or BAA_4206 or BAA_4207 or BAA_4404 | -
ATP:pyruvate,water phosphotransferase | H2O + pyruvate + ATP <-> 2 H(+) + AMP + phosphoenolpyruvate + phosphate | intracellular | 2.7.9.2 | BAA_3165 or BAA_3417 or BAA_4854 | -
phosphate:oxaloacetate carboxy-lyase (adding phosphate;phosphoenolpyruvate-forming) | H(+) + oxaloacetate + phosphate <-> CO(2) + H2O + phosphoenolpyruvate | intracellular | 4.1.1.31 | BAA_5034 | -
formate:NADP+ oxidoreductase | formate + NADP(+) <-> CO(2) + NADPH | intracellular | 1.2.1.2, 1.2.1.43 | BAA_0672 or BAA_3657 | -
S-(hydroxymethyl)glutathione dehydrogenase | H(+) + NADH(2-) + S-formylglutathionate(1-) <-> S-(hydroxymethyl)glutathione(1-) + NAD(+) | intracellular | 1.-.-.-, 1.1.1.284 | BAA_3180 | -
methanol:NAD+ oxidoreductase | H(+) + NADH(2-) + formaldehyde <-> methanol + NAD(+) | intracellular | 1.1.1.244 | BAA_0951 or BAA_1241 or BAA_3080 or BAA_3214 | -
Methanol:oxygen oxidereductase | hydrogen peroxide + formaldehyde <-> methanol + dioxygen | intracellular | 1.1.3.13 | BAA_0951 or BAA_1241 or BAA_3080 or BAA_3214 | -
methanol:ferricytochrome-c oxidoreductase | 2 H(+) + 2 ferrocytochrome c + formaldehyde <-> methanol + 2 ferricytochrome c | intracellular | 1.1.2.7 | BAA_0951 or BAA_1241 or BAA_3080 or BAA_3214 | -
acetyl-CoA:phosphate acetyltransferase | CoA + acetyl phosphate(2-) <-> acetyl-CoA(4-) + phosphate | intracellular | 2.3.1.8 | BAA_5663 | -
Acetate:CoA ligase (AMP-forming) | diphosphate(3-) + AMP + acetyl-CoA(4-) <-> CoA + acetate + ATP | intracellular | 6.2.1.1 | BAA_2612 or BAA_4907 or BAA_4926 | -
ATP:acetate phosphotransferase | acetyl phosphate(2-) + ADP <-> acetate + ATP | intracellular | 2.7.2.1, 2.7.2.15 | BAA_4899 | -
5,10-Methylenetetrahydrofolate:glycine hydroxymethyltransferase | (6R)-5,10-methylenetetrahydrofolate + H2O + glycine <-> L-serine + (6S)-5,6,7,8-tetrahydrofolate | intracellular | 2.1.2.1 | BAA_5586 or BAA_4467 | -
5,10-methylenetetrahydromethanopterin:glycine hydroxymethyltransferase | H2O + glycine + 5,10-methylenetetrahydromethanopterin(3-) <-> L-serine + 5,6,7,8-tetrahydromethanopterin(3-) | intracellular | 2.1.2.-, 2.1.2.1 | BAA_5586 | -
L-Serine:glyoxylate aminotransferase | L-serine + glyoxylate <-> glycine + 3-hydroxypyruvate | intracellular | 2.6.1.45 | BAA_5586 | -

Genes: BAA_2574, BAA_5605, BAA_5394, BAA_1819, BAA_2111, BAA_2142, BAA_2544, BAA_3576, BAA_3901, BAA_5239, BAA_5395, BAA_4855, BAA_5231, BAA_5603, BAA_2612, BAA_4907, BAA_4926, BAA_4848, BAA_3355, BAA_3356, BAA_5586, BAA_4467, BAA_5663, BAA_4899, BAA_1061, BAA_1063, BAA_3165, BAA_3417, BAA_4854, BAA_0672, BAA_3657, BAA_3180, BAA_0951, BAA_1241, BAA_3080, BAA_3214, BAA_0570, BAA_2836, BAA_2837, BAA_2838, BAA_2839, BAA_4204, BAA_4205, BAA_4206, BAA_4207, BAA_4404, BAA_5034

Subsystem: Methane metabolism